YL45 (AGStecher/OMM12-Resource): purine deoxyribonucleosides salvage
Organism: Turicimonas muris
16 reactions and 4 genes.

reaction | equation | compartment | EC | gene rule | PMID
ATP:2'-deoxy-5-hydroxymethylcytidine-5'-diphosphate phosphotransferase | ATP + 2'-Deoxy-5-hydroxymethylcytidine-5'-diphosphate <-> ADP + 2'-Deoxy-5-hydroxymethylcytidine-5'-triphosphate | cytosol | 2.7.4.6 | QQQ96172_1 | -
ATP:5-hydroxymethyldeoxycytidylate phosphotransferase | ADP + 2'-Deoxy-5-hydroxymethylcytidine-5'-diphosphate <-> H+ + ATP + 5-Hydroxymethyldeoxycytidylate | cytosol | 2.7.4.13, 2.7.4.12 | QQQ97331_1 | -
ATP:UDP phosphotransferase | ATP + UDP <-> ADP + UTP | cytosol | 2.7.4.6 | QQQ96172_1 | -
ATP:GDP phosphotransferase | ATP + GDP <-> ADP + GTP | cytosol | 2.7.4.6 | QQQ96172_1 | -
ATP:nucleoside-diphosphate phosphotransferase | ATP + NDP <-> ADP + NTP | cytosol | 2.7.4.6 | QQQ96172_1 | -
ATP:CDP phosphotransferase | ATP + CDP <-> ADP + CTP | cytosol | 2.7.4.6 | QQQ96172_1 | -
ATP:IDP phosphotransferase | ATP + IDP <-> ADP + ITP | cytosol | 2.7.4.6 | QQQ96172_1 | -
ATP:dAMP phosphotransferase | H+ + ATP + dAMP <-> ADP + dADP | cytosol | 2.7.4.3 | QQQ96267_1 or QQQ97331_1 | -
ATP:dADP phosphotransferase | ATP + dADP <-> ADP + dATP | cytosol | 2.7.4.6 | QQQ96172_1 | -
ATP:(d)GMP phosphotransferase | H+ + ATP + dGMP <-> ADP + dGDP | cytosol | 2.7.4.8 | QQQ97331_1 | -
ATP:dGDP phosphotransferase | ATP + dGDP <-> ADP + dGTP | cytosol | 2.7.4.6 | QQQ96172_1 | -
ATP:dTMP phosphotransferase | H+ + ATP + dTMP <-> ADP + dTDP | cytosol | 2.7.4.12, 2.7.4.13, 2.7.4.9 | QQQ97022_1 or QQQ97331_1 | -
ATP:dTDP phosphotransferase | ATP + dTDP <-> ADP + TTP | cytosol | 2.7.4.6 | QQQ96172_1 | -
ATP:dCDP phosphotransferase | ATP + dCDP <-> ADP + dCTP | cytosol | 2.7.4.6 | QQQ96172_1 | -
ATP:dUDP phosphotransferase | ATP + dUDP <-> ADP + dUTP | cytosol | 2.7.4.6 | QQQ96172_1 | -
ATP:dIDP phosphotransferase | ATP + dIDP <-> ADP + dITP | cytosol | 2.7.4.6 | QQQ96172_1 | -

Genes: QQQ96172_1, QQQ97331_1, QQQ96267_1, QQQ97022_1